Urea cycle in Streptococcus pneumoniae GA44288
Subsystem of AGORA2 Streptococcus pneumoniae GA44288, a genome-scale metabolic model of Streptococcus pneumoniae GA44288, version 2.01. It holds 4 reactions and 2 genes.

reaction | equation | compartment | EC | gene rule | PMID
G5SADs: L-Glutamate 5-Semialdehyde Dehydratase (Spontaneous) | L-Glutamate 5-semialdehyde -> 1-Pyrroline-5-carboxylate + H2O + H+ | cytosol | - | - | -
OCBT: ornithine carbamoyltransferase | Carbamoyl phosphate + Ornithine <-> L-citrulline + H+ + phosphate | cytosol | 2.1.3.3 | 760822.3.2060_21.peg | -
ORNDC: Ornithine Decarboxylase | H+ + Ornithine -> CO2 + Putrescine | cytosol | 4.1.1.17 | - | -
SPMS: Spermidine Synthase | S-Adenosylmethioninamine + Putrescine -> 5-Methylthioadenosine + H+ + Spermidine | cytosol | 2.5.1.16 | SPAR81_RS07655 | -

Genes: 760822.3.2060_21.peg, SPAR81_RS07655